# Cardiolipin Biosynthesis CL(13:0/i-14:0/23:0/24:0) (SMP0197529)

Organism: Homo sapiens
Category: Metabolite Pathway / Metabolic

## Description
Cardiolipin (CL) is an important component of the inner mitochondrial membrane where it constitutes about 20% of the total lipid composition. It is essential for the optimal function of numerous enzymes that are involved in mitochondrial energy metabolism (Wikipedia). Cardiolipin biosynthesis occurs mainly in the mitochondria, but there also exists an alternative synthesis route for CDP-diacylglycerol that takes place in the endoplasmic reticulum. This second route may supplement this pathway. All membrane-localized enzymes are coloured dark green in the image. First, dihydroxyacetone phosphate (or glycerone phosphate) from glycolysis is used by the cytosolic enzyme glycerol-3-phosphate dehydrogenase [NAD(+)] to synthesize sn-glycerol 3-phosphate. Second, the mitochondrial outer membrane enzyme glycerol-3-phosphate acyltransferase esterifies an acyl-group to the sn-1 position of sn-glycerol 3-phosphate to form 1-acyl-sn-glycerol 3-phosphate (lysophosphatidic acid or LPA). Third, the enzyme 1-acyl-sn-glycerol-3-phosphate acyltransferase converts LPA into phosphatidic acid (PA or 1,2-diacyl-sn-glycerol 3-phosphate) by esterifying an acyl-group to the sn-2 position of the glycerol backbone. PA is then transferred to the inner mitochondrial membrane to continue cardiolipin synthesis. Fourth, magnesium-dependent phosphatidate cytidylyltransferase catalyzes the conversion of PA into CDP-diacylglycerol. Fifth, CDP-diacylglycerol--glycerol-3-phosphate 3-phosphatidyltransferase synthesizes phosphatidylglycerophosphate (PGP). Sixth, phosphatidylglycerophosphatase and protein-tyrosine phosphatase dephosphorylates PGP to form phosphatidylglycerol (PG). Last, cardiolipin synthase catalyzes the synthesis of cardiolipin by transferring a phosphatidyl group from a second CDP-diacylglycerol to PG. It requires a divalent metal cation cofactor.

## References
PMID 16678169, PMID 21173190, PMID 22409430, PMID 18238778, PMID 16460752, PMID 24549054, PMID 7772607, PMID 14702039, PMID 17974005